A KEGG organism pathway
Organism: Sphingomonas sp. NIC1 (Prokaryotes > Bacteria > Alphaproteobacteria > Sphingomonas)
Derived from the reference map by orthology, which does not show that the pathway is active here.

Genes
  A7E77_02565: 16S ribosomal RNA [K01977]
  A7E77_08180: 16S ribosomal RNA [K01977]
  A7E77_02550: 23S ribosomal RNA [K01980]
  A7E77_08195: 23S ribosomal RNA [K01980]
  rrf (A7E77_02545): 5S ribosomal RNA [K01985]
  rrf (A7E77_08200): 5S ribosomal RNA [K01985]
  A7E77_13015: 30S ribosomal protein S1 [K02945]
  A7E77_15745: 30S ribosomal protein S2 [K02967]
  A7E77_02765: 30S ribosomal protein S3 [K02982]
  A7E77_08640: 30S ribosomal protein S4 [K02986]
  A7E77_02710: 30S ribosomal protein S5 [K02988]
  A7E77_00545: 30S ribosomal protein S6 [K02990]
  A7E77_02815: 30S ribosomal protein S7 [K02992]
  A7E77_02725: 30S ribosomal protein S8 [K02994]
  A7E77_11265: 30S ribosomal protein S9 [K02996]
  A7E77_02800: 30S ribosomal protein S10 [K02946]
  A7E77_02655: 30S ribosomal protein S11 [K02948]
  A7E77_02820: 30S ribosomal protein S12 [K02950]
  A7E77_02660: 30S ribosomal protein S13 [K02952]
  A7E77_02730: 30S ribosomal protein S14 [K02954]
  A7E77_10330: 30S ribosomal protein S15 [K02956]
  A7E77_12565: 30S ribosomal protein S16 [K02959]
  A7E77_02750: 30S ribosomal protein S17 [K02961]
  A7E77_00550: 30S ribosomal protein S18 [K02963]
  A7E77_02775: 30S ribosomal protein S19 [K02965]
  A7E77_13290: 30S ribosomal protein S20 [K02968]
  A7E77_12660: 30S ribosomal protein S21 [K02970]
  A7E77_12445: 50S ribosomal protein L1 [K02863]
  A7E77_02780: 50S ribosomal protein L2 [K02886]
  A7E77_02795: 50S ribosomal protein L3 [K02906]
  A7E77_02790: 50S ribosomal protein L4 [K02926]
  A7E77_02735: 50S ribosomal protein L5 [K02931]
  A7E77_02720: 50S ribosomal protein L6 [K02933]
  A7E77_00555: 50S ribosomal protein L9 [K02939]
  A7E77_12430: 50S ribosomal protein L10 [K02864]
  A7E77_12450: 50S ribosomal protein L11 [K02867]
  A7E77_12425: 50S ribosomal protein L7/L12 [K02935]
  A7E77_11270: 50S ribosomal protein L13 [K02871]
  A7E77_02745: 50S ribosomal protein L14 [K02874]
  A7E77_02695: 50S ribosomal protein L15 [K02876]
  A7E77_02760: 50S ribosomal protein L16 [K02878]
  A7E77_02645: 50S ribosomal protein L17 [K02879]
  A7E77_02715: 50S ribosomal protein L18 [K02881]
  A7E77_12595: 50S ribosomal protein L19 [K02884]
  A7E77_08270: 50S ribosomal protein L20 [K02887]
  A7E77_01970: 50S ribosomal protein L21 [K02888]
  A7E77_02770: 50S ribosomal protein L22 [K02890]
  A7E77_02785: 50S ribosomal protein L23 [K02892]
  A7E77_02740: 50S ribosomal protein L24 [K02895]
  A7E77_12870: 50S ribosomal protein L25/general stress protein Ctc [K02897]
  A7E77_01975: 50S ribosomal protein L27 [K02899]
  A7E77_06530: 50S ribosomal protein L28 [K02902]
  A7E77_02755: 50S ribosomal protein L29 [K02904]
  A7E77_02705: 50S ribosomal protein L30 [K02907]
  A7E77_13520: 50S ribosomal protein L31 [K02909]
  A7E77_08365: 50S ribosomal protein L32 [K02911]
  A7E77_09250: 50S ribosomal protein L33 [K02913]
  A7E77_13365: 50S ribosomal protein L34 [K02914]
  A7E77_08275: 50S ribosomal protein L35 [K02916]
  A7E77_06670: 50S ribosomal protein L36 [K02919]

The pathway described above: Ribosome - Sphingomonas sp. NIC1
KEGG pathway snj03010
Class: Genetic Information Processing > Translation
